One subsystem of GCF_001457615_Pseud (hariszaf/metabolic_toy_model), a genome-scale metabolic model of an organism or community that the file does not name: 6 reactions and 5 genes.
The model file names no subsystems; reactions are grouped by the subsystem or pathway that their identifiers have in BiGG, VMH, KEGG or MetaCyc, so a group may be only a fragment of its pathway.

1. Arsenite transporter via proton antiport  periplasm
   Arsenite [cytosol] + H+ [periplasm] => Arsenite [periplasm] + H+ [cytosol]
   Genes: NZ_LN831024_1_2738

2. Cadmium  Cd2  transport out via proton antiport  cytosolexternal
   Cadmium [cytosol] + H+ [periplasm] => Cadmium [extracellular space] + H+ [cytosol]
   Genes: NZ_LN831024_1_2484 and NZ_LN831024_1_2485 and NZ_LN831024_1_2486

3. Cadmium  Cd2  transport out via proton antiport  periplasmexternal
   Cadmium [periplasm] + H+ [periplasm] => Cadmium [extracellular space] + H+ [cytosol]
   Genes: NZ_LN831024_1_2484 and NZ_LN831024_1_2485 and NZ_LN831024_1_2486

4. Copper  Cu2  transport out via proton antiport  periplasm
   Copper [cytosol] + H+ [periplasm] + Potassium [periplasm] => Copper [periplasm] + H+ [cytosol] + Potassium [cytosol]
   Genes: NZ_LN831024_1_401

5. Zinc  Zn2  transport out via proton antiport  cytosolexternal
   H+ [periplasm] + Zinc [cytosol] => H+ [cytosol] + Zinc [extracellular space]
   Genes: NZ_LN831024_1_2484 and NZ_LN831024_1_2485 and NZ_LN831024_1_2486

6. Zinc  Zn2  transport out via proton antiport  periplasmexternal
   H+ [periplasm] + Zinc [periplasm] => H+ [cytosol] + Zinc [extracellular space]
   Genes: NZ_LN831024_1_2484 and NZ_LN831024_1_2485 and NZ_LN831024_1_2486

Genes: NZ_LN831024_1_2738, NZ_LN831024_1_2484, NZ_LN831024_1_2485, NZ_LN831024_1_2486, NZ_LN831024_1_401

Subsystem: Heavy Metal Tolerance